A KEGG organism pathway
Organism: Erwinia sp. LJJL01 (Prokaryotes > Bacteria > Enterobacteria > Erwinia)
Genes are placed on KEGG's reference pathway by orthology. The organism may not use every step.
Only part of this genome's gene assignments is listed here.

[Reaction sequence 1 (genes listed for only part of it)]
1) IMP => N6-(1,2-Dicarboxyethyl)-AMP. Reaction R01135.
2) N6-(1,2-Dicarboxyethyl)-AMP => AMP. N6-(1,2-Dicarboxyethyl)-AMP <=> Fumarate + AMP (R01083, EC 4.3.2.2). Catalysed by adenylosuccinate lyase: purB (ACLI4M_22700).
3) AMP <=> ADP. Reaction R00127 or R00333.
4) ADP <=> ATP. ATP + NDP <=> ADP + Nucleoside triphosphate (R00331, EC 2.7.4.6). Catalysed by nucleoside-diphosphate kinase: ndk (ACLI4M_03515).

[Reaction sequence 2 (genes listed for only part of it)]
1) 5-Phospho-alpha-D-ribose 1-diphosphate + L-Glutamine => 5-Phosphoribosylamine. 5-Phosphoribosylamine + Diphosphate + L-Glutamate <=> L-Glutamine + 5-Phospho-alpha-D-ribose 1-diphosphate + H2O (R01072, EC 2.4.2.14). Catalysed by amidophosphoribosyltransferase: purF (ACLI4M_02380).
2) 5-Phosphoribosylamine => 5'-Phosphoribosylglycinamide. Reaction R04144.
3) 5'-Phosphoribosylglycinamide => 5'-Phosphoribosyl-N-formylglycinamide. Reaction R04325 or R06974.
4) 5'-Phosphoribosyl-N-formylglycinamide => 2-(Formamido)-N1-(5'-phosphoribosyl)acetamidine. ATP + 5'-Phosphoribosyl-N-formylglycinamide + L-Glutamine + H2O <=> ADP + Orthophosphate + 2-(Formamido)-N1-(5'-phosphoribosyl)acetamidine + L-Glutamate (R04463, EC 6.3.5.3). Catalysed by phosphoribosylformylglycinamidine synthase: purL (ACLI4M_03625).
5) 2-(Formamido)-N1-(5'-phosphoribosyl)acetamidine => Aminoimidazole ribotide. ATP + 2-(Formamido)-N1-(5'-phosphoribosyl)acetamidine <=> ADP + Orthophosphate + Aminoimidazole ribotide (R04208, EC 6.3.3.1). Catalysed by phosphoribosylformylglycinamidine cyclo-ligase: purM (ACLI4M_03320).
6) Aminoimidazole ribotide => 5-Carboxyamino-1-(5-phospho-D-ribosyl)imidazole. ATP + Aminoimidazole ribotide + HCO3- <=> ADP + Orthophosphate + 5-Carboxyamino-1-(5-phospho-D-ribosyl)imidazole (R07404, EC 6.3.4.18). Catalysed by 5-(carboxyamino)imidazole ribonucleotide synthase: purK (ACLI4M_15610).
7) 5-Carboxyamino-1-(5-phospho-D-ribosyl)imidazole <=> 1-(5-Phospho-D-ribosyl)-5-amino-4-imidazolecarboxylate. Reaction R07405.
8) 1-(5-Phospho-D-ribosyl)-5-amino-4-imidazolecarboxylate <=> 1-(5'-Phosphoribosyl)-5-amino-4-(N-succinocarboxamide)-imidazole. Reaction R04591.
9) 1-(5'-Phosphoribosyl)-5-amino-4-(N-succinocarboxamide)-imidazole <=> 1-(5'-Phosphoribosyl)-5-amino-4-imidazolecarboxamide. 1-(5'-Phosphoribosyl)-5-amino-4-(N-succinocarboxamide)-imidazole <=> Fumarate + 1-(5'-Phosphoribosyl)-5-amino-4-imidazolecarboxamide (R04559, EC 4.3.2.2). Catalysed by adenylosuccinate lyase: purB.
10) 1-(5'-Phosphoribosyl)-5-amino-4-imidazolecarboxamide => 1-(5'-Phosphoribosyl)-5-formamido-4-imidazolecarboxamide. 10-Formyltetrahydrofolate + 1-(5'-Phosphoribosyl)-5-amino-4-imidazolecarboxamide <=> Tetrahydrofolate + 1-(5'-Phosphoribosyl)-5-formamido-4-imidazolecarboxamide (R04560, EC 2.1.2.3). Catalysed by phosphoribosylaminoimidazolecarboxamide formyltransferase / IMP cyclohydrolase: purH (ACLI4M_11070).
11) 1-(5'-Phosphoribosyl)-5-formamido-4-imidazolecarboxamide <=> IMP. IMP + H2O <=> 1-(5'-Phosphoribosyl)-5-formamido-4-imidazolecarboxamide (R01127, EC 3.5.4.10). Catalysed by phosphoribosylaminoimidazolecarboxamide formyltransferase / IMP cyclohydrolase: purH.

[Reaction sequence 3]
1) ADP => dADP. dADP + Thioredoxin disulfide + H2O <=> Thioredoxin + ADP (R02017, EC 1.17.4.1). Catalysed by ribonucleoside-diphosphate reductase alpha chain: nrdA (ACLI4M_02110), nrdE (ACLI4M_04430).
2) dADP <=> dATP. ATP + dADP <=> ADP + dATP (R01137, EC 2.7.4.6). Catalysed by nucleoside-diphosphate kinase: ndk.
3) New starting compound: GDP => dGDP. dGDP + Thioredoxin disulfide + H2O <=> GDP + Thioredoxin (R02019, EC 1.17.4.1). Catalysed by ribonucleoside-diphosphate reductase alpha chain: nrdA, nrdE.
4) dGDP <=> dGTP. ATP + dGDP <=> ADP + dGTP (R01857, EC 2.7.4.6). Catalysed by nucleoside-diphosphate kinase: ndk.
5) New starting compound: CDP => dCDP. dCDP + Thioredoxin disulfide + H2O <=> Thioredoxin + CDP (R02024, EC 1.17.4.1). Catalysed by ribonucleoside-diphosphate reductase alpha chain: nrdA, nrdE.
6) dCDP => dCTP. ATP + dCDP <=> ADP + dCTP (R02326, EC 2.7.4.6). Catalysed by nucleoside-diphosphate kinase: ndk.
7) New starting compound: UDP => dUDP. dUDP + Thioredoxin disulfide + H2O <=> Thioredoxin + UDP (R02018, EC 1.17.4.1). Catalysed by ribonucleoside-diphosphate reductase alpha chain: nrdA, nrdE.
8) dUDP => dUTP. ATP + dUDP <=> ADP + dUTP (R02331, EC 2.7.4.6). Catalysed by nucleoside-diphosphate kinase: ndk.

[Reaction sequence 4 (genes listed for only part of it)]
1) AMP => IMP. Reaction R00181.
2) IMP => Inosine. IMP + H2O <=> Inosine + Orthophosphate (R01126, EC 3.1.3.5). Catalysed by 5'/3'-nucleotidase: surE (ACLI4M_04755).
3) From the substrate of step 1: AMP => Adenosine. AMP + H2O <=> Adenosine + Orthophosphate (R00183, EC 3.1.3.5). Catalysed by 5'/3'-nucleotidase: surE.
4) Adenosine => Inosine. Adenosine + H2O <=> Inosine + Ammonia (R01560, EC 3.5.4.4). Catalysed by adenosine deaminase: add (ACLI4M_21385).
5) Inosine <=> Hypoxanthine. Inosine + Orthophosphate <=> Hypoxanthine + alpha-D-Ribose 1-phosphate (R01863, EC 2.4.2.1). Catalysed by purine-nucleoside phosphorylase: deoD (ACLI4M_13255).
6) Hypoxanthine => Xanthine. Reaction R01768 or R01769.
7) Xanthine => Urate. Reaction R02103 or R02107.

[Reaction sequence 5 (genes listed for only part of it)]
1) IMP => Xanthosine 5'-phosphate. Reaction R01130.
2) Xanthosine 5'-phosphate => GMP. ATP + Xanthosine 5'-phosphate + Ammonia <=> AMP + Diphosphate + GMP (R01230, EC 6.3.5.2). Catalysed by GMP synthase (glutamine-hydrolysing): guaA (ACLI4M_03440). Alternatively: ATP + Xanthosine 5'-phosphate + L-Glutamine + H2O <=> AMP + Diphosphate + GMP + L-Glutamate (R01231, EC 6.3.5.2). Catalysed by GMP synthase (glutamine-hydrolysing): guaA.
3) GMP <=> GDP. Reaction R00332.
4) GDP <=> GTP. ATP + GDP <=> ADP + GTP (R00330, EC 2.7.4.6). Catalysed by nucleoside-diphosphate kinase: ndk.

[Reaction sequence 6 (genes listed for only part of it)]
1) GMP => Guanosine. GMP + H2O <=> Guanosine + Orthophosphate (R01227, EC 3.1.3.5). Catalysed by 5'/3'-nucleotidase: surE.
2) Guanosine <=> Guanine. Guanosine + Orthophosphate <=> Guanine + alpha-D-Ribose 1-phosphate (R02147, EC 2.4.2.1). Catalysed by purine-nucleoside phosphorylase: deoD.
3) Guanine => Xanthine. Guanine + H2O <=> Xanthine + Ammonia (R01676, EC 3.5.4.3). Catalysed by guanine deaminase: guaD (ACLI4M_21255).
4) Xanthine => Urate. Reaction R02103 or R02107.

[Further reactions]
  (S)-Allantoin <=> Allantoate. (S)-Allantoin + H2O <=> Allantoate (R02425, EC 3.5.2.5). Catalysed by allantoinase: puuE (ACLI4M_14490).
  D-Ribose 5-phosphate => 5-Phospho-alpha-D-ribose 1-diphosphate. ATP + D-Ribose 5-phosphate <=> AMP + 5-Phospho-alpha-D-ribose 1-diphosphate (R01049, EC 2.7.6.1). Catalysed by ribose-phosphate pyrophosphokinase: prs (ACLI4M_22280).
  1-(5'-Phosphoribosyl)-5-amino-4-imidazolecarboxamide <=> 5-Amino-4-imidazolecarboxyamide. 1-(5'-Phosphoribosyl)-5-amino-4-imidazolecarboxamide + Diphosphate <=> 5-Amino-4-imidazolecarboxyamide + 5-Phospho-alpha-D-ribose 1-diphosphate (R04378, EC 2.4.2.7). Catalysed by adenine phosphoribosyltransferase: apt (ACLI4M_15445).
  Hypoxanthine => IMP. IMP + Diphosphate <=> Hypoxanthine + 5-Phospho-alpha-D-ribose 1-diphosphate (R01132, EC 2.4.2.8). Catalysed by hypoxanthine phosphoribosyltransferase: hpt (ACLI4M_14080).
  Adenine <=> Deoxyadenosine. Deoxyadenosine + Orthophosphate <=> Adenine + 2-Deoxy-D-ribose 1-phosphate (R02557, EC 2.4.2.1). Catalysed by purine-nucleoside phosphorylase: deoD.
  dAMP <=> Deoxyadenosine. dAMP + H2O <=> Deoxyadenosine + Orthophosphate (R02088, EC 3.1.3.5, 3.1.3.89). Catalysed by 5'/3'-nucleotidase: surE; 5'-deoxynucleotidase: yfbR (ACLI4M_02255).
  Deoxyadenosine => Deoxyinosine. Deoxyadenosine + H2O <=> Deoxyinosine + Ammonia (R02556, EC 3.5.4.4). Catalysed by adenosine deaminase: add.
  Deoxyinosine <=> Hypoxanthine. Deoxyinosine + Orthophosphate <=> Hypoxanthine + 2-Deoxy-D-ribose 1-phosphate (R02748, EC 2.4.2.1). Catalysed by purine-nucleoside phosphorylase: deoD.
  AMP <=> Adenine. AMP + Diphosphate <=> Adenine + 5-Phospho-alpha-D-ribose 1-diphosphate (R00190, EC 2.4.2.7). Catalysed by adenine phosphoribosyltransferase: apt.
  Adenosine <=> Adenine. Adenosine + Orthophosphate <=> Adenine + alpha-D-Ribose 1-phosphate (R01561, EC 2.4.2.1). Catalysed by purine-nucleoside phosphorylase: deoD.
  Xanthine => Xanthosine 5'-phosphate. Xanthosine 5'-phosphate + Diphosphate <=> Xanthine + 5-Phospho-alpha-D-ribose 1-diphosphate (R02142, EC 2.4.2.22, 2.4.2.8). Catalysed by hypoxanthine phosphoribosyltransferase: hpt; xanthine phosphoribosyltransferase: gpt (ACLI4M_14655).
  Xanthosine 5'-phosphate => Xanthosine. Xanthosine 5'-phosphate + H2O <=> Xanthosine + Orthophosphate (R02719, EC 3.1.3.5). Catalysed by 5'/3'-nucleotidase: surE.
  Xanthosine <=> Xanthine. Xanthosine + Orthophosphate <=> Xanthine + alpha-D-Ribose 1-phosphate (R02297, EC 2.4.2.1). Catalysed by purine-nucleoside phosphorylase: deoD.
  (S)-Allantoin <=> (R)(-)-Allantoin (R03925, EC 5.1.99.3). Catalysed by allantoin racemase: hpxA (ACLI4M_14485).
  ATP => AMP. ATP + H2O <=> AMP + Diphosphate (R00087, EC 3.6.1.9). Catalysed by nucleoside triphosphate diphosphatase: mazG (ACLI4M_04880).
  3',5'-Cyclic AMP => AMP. 3',5'-Cyclic AMP + H2O <=> AMP (R00191, EC 3.1.4.53). Catalysed by 3',5'-cyclic-AMP phosphodiesterase: cpdA (ACLI4M_06260).
  ATP => dATP. ATP + Formate <=> dATP + CO2 + H2O (R11634, EC 1.1.98.6). Catalysed by ribonucleoside-triphosphate reductase (formate): nrdD (ACLI4M_06995).
  Guanine => GMP. GMP + Diphosphate <=> Guanine + 5-Phospho-alpha-D-ribose 1-diphosphate (R01229, EC 2.4.2.22, 2.4.2.8). Catalysed by hypoxanthine phosphoribosyltransferase: hpt; xanthine phosphoribosyltransferase: gpt.
  dGMP <=> Deoxyguanosine. dGMP + H2O <=> Deoxyguanosine + Orthophosphate (R01968, EC 3.1.3.5, 3.1.3.89). Catalysed by 5'/3'-nucleotidase: surE; 5'-deoxynucleotidase: yfbR.
  N6-Succino-2-amino-2'-deoxyadenylate => dZMP. N6-Succino-2-amino-2'-deoxyadenylate <=> dZMP + Fumarate (R12851, EC 4.3.2.2). Catalysed by adenylosuccinate lyase: purB.
  dZDP => dZTP. dZDP + ATP <=> dZTP + ADP (R12853, EC 2.7.4.6). Catalysed by nucleoside-diphosphate kinase: ndk.
  Deoxyguanosine <=> Guanine. Deoxyguanosine + Orthophosphate <=> Guanine + 2-Deoxy-D-ribose 1-phosphate (R01969, EC 2.4.2.1). Catalysed by purine-nucleoside phosphorylase: deoD.
  GTP => GMP. GTP + H2O <=> GMP + Diphosphate (R00426, EC 3.6.1.9). Catalysed by nucleoside triphosphate diphosphatase: mazG.
  GTP => Guanosine 3'-diphosphate 5'-triphosphate. ATP + GTP <=> AMP + Guanosine 3'-diphosphate 5'-triphosphate (R00429, EC 2.7.6.5). Catalysed by GTP pyrophosphokinase: relA (ACLI4M_04885).
  GTP => dGTP. GTP + Formate <=> dGTP + CO2 + H2O (R11633, EC 1.1.98.6). Catalysed by ribonucleoside-triphosphate reductase (formate): nrdD.
  IDP <=> ITP. ATP + IDP <=> ADP + ITP (R00722, EC 2.7.4.6). Catalysed by nucleoside-diphosphate kinase: ndk.
  ITP => IMP. ITP + H2O <=> IMP + Diphosphate (R00720, EC 3.6.1.66, 3.6.1.8). Catalysed by nucleoside triphosphate diphosphatase: mazG.
  ADP-ribose => D-Ribose 5-phosphate. ADP-ribose + H2O <=> AMP + D-Ribose 5-phosphate (R01054, EC 3.6.1.-). Catalysed by ADP compounds hydrolase: nudE (ACLI4M_08095).
  alpha-D-Ribose 1-phosphate <=> D-Ribose 5-phosphate (R01057, EC 5.4.2.2, 5.4.2.7). Catalysed by phosphoglucomutase: pgm (ACLI4M_16325); phosphopentomutase: deoB (ACLI4M_13250).
  dIDP <=> dITP. ATP + dIDP <=> ADP + dITP (R03530, EC 2.7.4.6). Catalysed by nucleoside-diphosphate kinase: ndk.
  3'-AMP => Adenosine. 3'-AMP + H2O <=> Adenosine + Orthophosphate (R01562, EC 3.1.3.6). Catalysed by 5'/3'-nucleotidase: surE.
  Guanosine 3'-phosphate => Guanosine. Guanosine 3'-phosphate + H2O <=> Guanosine + Orthophosphate (R02148, EC 3.1.3.6). Catalysed by 5'/3'-nucleotidase: surE.
  Sulfate => Adenylyl sulfate. ATP + Sulfate <=> Diphosphate + Adenylyl sulfate (R00529, EC 2.7.7.4). Catalysed by sulfate adenylyltransferase subunit 1: cysN (ACLI4M_04800); sulfate adenylyltransferase subunit 2: cysD (ACLI4M_04805).
  Adenylyl sulfate => 3'-Phosphoadenylyl sulfate. ATP + Adenylyl sulfate <=> ADP + 3'-Phosphoadenylyl sulfate (R00509, EC 2.7.1.25). Catalysed by adenylylsulfate kinase: cysC (ACLI4M_04795).

This pathway is Purine metabolism - Erwinia sp. LJJL01.
KEGG pathway erwl00230
Class: Metabolism > Nucleotide metabolism

[Modules complete in this genome]
  Adenine ribonucleotide biosynthesis, IMP => ADP,ATP (M00049)
  PRPP biosynthesis, ribose-5P => PRPP (M00005)
